One subsystem of Gut microbiome atlas model msp_0062, a genome-scale metabolic model of Odoribacter splanchnicus (metagenomic species pangenome msp_0062): 16 reactions.
The model file names no subsystems; reactions are grouped by the subsystem or pathway that their identifiers have in BiGG, VMH, KEGG or MetaCyc, so a group may be only a fragment of its pathway.

1. UTP:alpha-D-glucose-1-phosphate uridylyltransferase, EC 2.7.7.9
   UTP + Glucose-1-phosphate ⇌ PPi + UDP-glucose  (cytosol)

2. UDPglucose:NAD+ oxidoreductase, EC 1.1.1.22
   H2O + 2 NAD + UDP-glucose → 2 NADH + 3 H+ + UDPglucuronate  (cytosol)

3. D-xylose:NADP+ 1-oxidoreductase, EC 1.1.1.179
   NADP + Xylose ⇌ NADPH + H+ + D-Xylonolactone  (cytosol)

4. ATP:D-ribulose 5-phosphotransferase, EC 2.7.1.16, 2.7.1.47
   ATP + D-Ribulose → ADP + D-Ribulose5-phosphate  (cytosol)

5. 2-Dehydro-3-deoxy-D-gluconate:NAD+ 5-oxidoreductase, EC 1.1.1.125, 1.1.1.127
   NADH + H+ + 2,5-Diketo-3-deoxy-D-gluconate → NAD + 2-keto-3-deoxygluconate  (cytosol)

6. ATP:D-xylulose 5-phosphotransferase, EC 2.7.1.17
   ATP + D-Lyxulose → ADP + D-Xylulose5-phosphate  (cytosol)

7. L-ribulose-5-phosphate 4-epimerase, EC 5.1.3.4
   L-ribulose-5-phosphate ⇌ D-Xylulose5-phosphate  (cytosol)

8. L-Arabitol:NAD+ 1-oxidoreductase, EC 1.1.1.21
   NADH + H+ + L-Arabinose → NAD + L-Lyxitol  (cytosol)

9. L-Arabitol:NADP+ 1-oxidoreductase, EC 1.1.1.21
   NADPH + H+ + L-Arabinose → NADP + L-Lyxitol  (cytosol)

10. L-Arabinose ketol-isomerase, EC 5.3.1.4
   L-Arabinose ⇌ L-Ribulose  (cytosol)

11. ATP:L-ribulose 5-phosphotransferase, EC 2.7.1.16
   ATP + L-Ribulose → ADP + L-ribulose-5-phosphate  (cytosol)

12. Xylitol:NADP+ 4-oxidoreductase (L-xylulose-forming), EC 1.1.1.10
   NADPH + H+ + L-Lyxulose → NADP + Xylitol  (cytosol)

13. D-Galacturonate ketol-isomerase, EC 5.3.1.12
   D-Galacturonate ⇌ D-Tagaturonate  (cytosol)

14. D-Altronate:NAD+ 3-oxidoreductase, EC 1.1.1.58
   NAD + D-Altronate ⇌ NADH + H+ + D-Tagaturonate  (cytosol)

15. beta-D-Glucuronoside glucuronosohydrolase, EC 3.2.1.31
   H2O + Glucuronide → Alcohol + Glucuronate  (cytosol)

16. D-Glucuronate ketol-isomerase, EC 5.3.1.12
   Glucuronate ⇌ D-Fructuronate  (cytosol)

Subsystem: Pentose and glucuronate interconversions